SRR9205571.asm1 (Gibbons-Lab/2021_microbiome_course_data): Transport, extracellular
Organism: an organism or community that the file does not name
39 reactions and 23 genes.
The model file names no subsystems; reactions are grouped by the subsystem or pathway that their identifiers have in BiGG, VMH, KEGG or MetaCyc, so a group may be only a fragment of its pathway.

1. L arabinitol transport via passive diffusion
   L Arabinitol [extracellular space] <-> L Arabinitol [cytosol]

2. Acetaldehyde reversible transport
   Acetaldehyde [extracellular space] <-> Acetaldehyde [cytosol]
   Genes: none (spontaneous)

3. Transport of N-Acetyl-L-Glutamate, Diffusion
   N-Acetyl-L-glutamate [cytosol] <-> N-Acetyl-L-glutamate [extracellular space]

4. Alanine-Sodium symporter
   L-Alanine [extracellular space] + Sodium [extracellular space] -> L-Alanine [cytosol] + Sodium [cytosol]
   Genes: k141_23_54

5. L-asparagine transport in via sodium symport
   L-Asparagine [extracellular space] + Sodium [extracellular space] -> L-Asparagine [cytosol] + Sodium [cytosol]
   Genes: k141_23_54

6. Benzoate transport (diffusion)
   Benzoate [extracellular space] <-> Benzoate [cytosol]
   Genes: none (spontaneous)

7. CAATPS
   ATP [cytosol] + 2 Calcium [cytosol] + H2O [cytosol] -> ADP [cytosol] + 2 Calcium [extracellular space] + H+ [extracellular space] + Phosphate [cytosol]
   Genes: k141_88_42

8. CO2 transporter via diffusion
   CO2 [extracellular space] <-> CO2 [cytosol]
   Genes: none (spontaneous)

9. Deoxyribose transport via ABC system
   ATP [cytosol] + Deoxyribose [extracellular space] + H2O [cytosol] -> ADP [cytosol] + Deoxyribose [cytosol] + H+ [cytosol] + Phosphate [cytosol]
   Genes: k141_87_104

10. D lactate transport via proton symport
   H+ [extracellular space] + D-Lactate [extracellular space] -> H+ [cytosol] + D-Lactate [cytosol]
   Genes: k141_87_73

11. Iron  II  transport
   Fe2+ [extracellular space] -> Fe2+ [cytosol]
   Genes: k141_101_171 or k141_34_459 or k141_76_38

12. Glycoaldehydye reversible transport
   Glycolaldehyde [extracellular space] <-> Glycolaldehyde [cytosol]

13. D-glucose transport in via proton symport
   D-Glucose [extracellular space] + H+ [extracellular space] -> D-Glucose [cytosol] + H+ [cytosol]
   Genes: k141_47_405 or k141_57_100

14. Glyceraldehyde facilitated diffusion
   D-Glyceraldehyde [extracellular space] <-> D-Glyceraldehyde [cytosol]
   Genes: k141_101_220

15. Glycolate transport via diffusion
   Glycolate [extracellular space] <-> Glycolate [cytosol]

16. Glycolate transport via proton symport, reversible
   Glycolate [extracellular space] + H+ [extracellular space] -> Glycolate [cytosol] + H+ [cytosol]
   Genes: k141_87_73

17. Glycerol transport via channel
   Glycerol [cytosol] <-> Glycerol [extracellular space]
   Genes: k141_101_220

18. Glycine transport via sodium symport
   Glycine [extracellular space] + Sodium [extracellular space] -> Glycine [cytosol] + Sodium [cytosol]
   Genes: k141_23_54

19. Guanine transport
   Guanine [extracellular space] <-> Guanine [cytosol]
   Genes: k141_47_362

20. H2O transport via diffusion
   H2O [extracellular space] <-> H2O [cytosol]
   Genes: k141_101_220 or k141_57_100 or k141_94_32 (can also be spontaneous)

21. HMR 9638
   4-Aminobutanal [cytosol] <-> 4-Aminobutanal [extracellular space]

22. Potassium reversible transport  via proton symport
   H+ [extracellular space] + Potassium [extracellular space] -> H+ [cytosol] + Potassium [cytosol]
   Genes: k141_101_156 or (k141_101_156 and k141_29_58)

23. Lactose transport via proton symport
   H+ [extracellular space] + Lactose [extracellular space] -> H+ [cytosol] + Lactose [cytosol]

24. L lactate reversible transport via proton symport
   H+ [extracellular space] + L-Lactate [extracellular space] -> H+ [cytosol] + L-Lactate [cytosol]
   Genes: k141_87_73

25. Sodium transport (uniport)
   Sodium [extracellular space] -> Sodium [cytosol]
   Genes: k141_57_100

26. Sodium proton antiporter  HNA is 11
   H+ [extracellular space] + Sodium [cytosol] -> H+ [cytosol] + Sodium [extracellular space]
   Genes: k141_101_280 or k141_101_90 or k141_38_14

27. Nicotinamide acid uptake
   Nicotinamide [extracellular space] <-> Nicotinamide [cytosol]

28. NO transport (diffusion)
   Nitric oxide [extracellular space] <-> Nitric oxide [cytosol]

29. Octadecenoate  n C181  transport in via uniport
   Octadecenoate (n-C18:1) [extracellular space] <-> Octadecenoate (n-C18:1) [cytosol]

30. Phenylacetaldehyde transport  extracellular
   Phenylacetaldehyde [cytosol] <-> Phenylacetaldehyde [extracellular space]

31. Heme transport
   Protoheme [extracellular space] <-> Protoheme [cytosol]

32. Phosphate reversible transport via symport
   H+ [extracellular space] + Phosphate [extracellular space] -> H+ [cytosol] + Phosphate [cytosol]
   Genes: k141_101_140 or k141_75_51

33. L proline reversible transport via proton symport
   H+ [extracellular space] + L-Proline [extracellular space] -> H+ [cytosol] + L-Proline [cytosol]
   Genes: k141_101_299

34. Spermidine transport in via proton antiport
   H+ [extracellular space] + Spermidine [cytosol] -> H+ [cytosol] + Spermidine [extracellular space]
   Genes: k141_47_405

35. Succinate transport via proton symport
   H+ [extracellular space] + Succinate [extracellular space] -> H+ [cytosol] + Succinate [cytosol]
   Genes: k141_102_10

36. Thymine reversible transport via facilated diffusion
   Thymine [extracellular space] <-> Thymine [cytosol]
   Genes: k141_47_362

37. Uracil transport via facilated diffusion
   Uracil [extracellular space] <-> Uracil [cytosol]
   Genes: k141_47_161 or k141_47_362

38. Urea transport via facilitate diffusion
   Urea [extracellular space] <-> Urea [cytosol]
   Genes: k141_101_220 or k141_57_100

39. D xylose reversible transport
   D-Xylose [extracellular space] <-> D-Xylose [cytosol]
   Genes: k141_47_281

Genes: k141_23_54, k141_88_42, k141_87_104, k141_87_73, k141_101_171, k141_34_459, k141_76_38, k141_47_405, k141_57_100, k141_101_220, k141_47_362, k141_94_32, k141_101_156, k141_29_58, k141_101_280, k141_101_90, k141_38_14, k141_101_140, k141_75_51, k141_101_299, k141_102_10, k141_47_161, k141_47_281